Cardiolipin Biosynthesis CL(i-13:0/18:2(9Z,11Z)/a-25:0/a-15:0) (SMP0055030, PW055938)

Organism: Homo sapiens
Category: Disease

Summary:
Cardiolipin (CL) is an important component of the inner mitochondrial membrane where it constitutes about 20% of the total lipid composition. It is essential for the optimal function of numerous enzymes that are involved in mitochondrial energy metabolism. (Wikipedia) Cardiolipin biosynthesis occurs mainly in the mitochondria, but there also exists an alternative synthesis route for CDP-diacylglycerol that takes place in the endoplasmic reticulum. This second route may supplement this pathway. All membrane-localized enzymes are coloured dark green in the image. First, dihydroxyacetone phosphate (or glycerone phosphate) from glycolysis is used by the cytosolic enzyme glycerol-3-phosphate dehydrogenase [NAD(+)] to synthesize sn-glycerol 3-phosphate. Second, the mitochondrial outer membrane enzyme glycerol-3-phosphate acyltransferase esterifies an acyl-group to the sn-1 position of sn-glycerol 3-phosphate to form 1-acyl-sn-glycerol 3-phosphate (lysophosphatidic acid or LPA). Third, the enzyme 1-acyl-sn-glycerol-3-phosphate acyltransferase converts LPA into phosphatidic acid (PA or 1,2-diacyl-sn-glycerol 3-phosphate) by esterifying an acyl-group to the sn-2 position of the glycerol backbone. PA is then transferred to the inner mitochondrial membrane to continue cardiolipin synthesis. Fourth, magnesium-dependent phosphatidate cytidylyltransferase catalyzes the conversion of PA into CDP-diacylglycerol. Fifth, CDP-diacylglycerol--glycerol-3-phosphate 3-phosphatidyltransferase synthesizes phosphatidylglycerophosphate (PGP). Sixth, phosphatidylglycerophosphatase and protein-tyrosine phosphatase dephosphorylates PGP to form phosphatidylglycerol (PG). Last, cardiolipin synthase catalyzes the synthesis of cardiolipin by transferring a phosphatidyl group from a second CDP-diacylglycerol to PG. It requires a divalent metal cation cofactor. Newly synthesized cardiolipins undergo remodeling, a process carried out by the enzyme tafazzin. A mutated tafazzin gene disrupts this post-synthetic remodeling and causes Barth syndrome (BTHS), an X-linked human disease (PMID: 16973164). BTHS patients seem to lack acyl specificity and consequently, many potential cardiolipin species can exist (PMID: 16226238).

Reactions and transport:
1. NADH + Dihydroxyacetone phosphate + Hydrogen Ion => NAD + Glycerol 3-phosphate; catalyst: Glycerol-3-phosphate dehydrogenase [NAD(+)], cytoplasmic (GPD1)
2. Isotridecanoyl-CoA + Glycerol 3-phosphate => Coenzyme A + LPA(i-13:0/0:0); catalyst: Glycerol-3-phosphate acyltransferase 1, mitochondrial (GPAM)
3. LPA(i-13:0/0:0) + (9Z,11Z)-Octadecadienoyl-CoA => PA(i-13:0/18:2(9Z,11Z)) + Coenzyme A; catalyst: 1-acyl-sn-glycerol-3-phosphate acyltransferase epsilon (AGPAT5)
4. PA(i-13:0/18:2(9Z,11Z)) + Cytidine triphosphate => CDP-DG(i-13:0/18:2(9Z,11Z)) + Pyrophosphate; catalyst: Phosphatidate cytidylyltransferase 2 (CDS2); EC 2.7.7.41
5. CDP-DG(i-13:0/18:2(9Z,11Z)) + Glycerol 3-phosphate => Cytidine monophosphate + PGP(i-13:0/18:2(9Z,11Z)); catalyst: CDP-diacylglycerol--glycerol-3-phosphate 3-phosphatidyltransferase, mitochondrial (PGS1); EC 2.7.8.5
6. Water + PGP(i-13:0/18:2(9Z,11Z)) => PG(i-13:0/18:2(9Z,11Z)) + Phosphate; catalyst: Phosphatidylglycerophosphatase and protein-tyrosine phosphatase 1 (PTPMT1)
7. PG(i-13:0/18:2(9Z,11Z)) + CDP-DG(a-25:0/a-15:0) => CL(i-13:0/18:2(9Z,11Z)/a-25:0/a-15:0) + Cytidine monophosphate; catalyst: Cardiolipin synthase (CRLS1)

Linked pathways:
Glycolysis via Dihydroxyacetone phosphate

Proteins:
Phosphatidate cytidylyltransferase 2 (CDS2, O95674); Cardiolipin synthase (CRLS1, Q9UJA2); CDP-diacylglycerol--glycerol-3-phosphate 3-phosphatidyltransferase, mitochondrial (PGS1, Q32NB8); Glycerol-3-phosphate acyltransferase 1, mitochondrial (GPAM, Q9HCL2); Glycerol-3-phosphate dehydrogenase [NAD(+)], cytoplasmic (GPD1, P21695); Phosphatidylglycerophosphatase and protein-tyrosine phosphatase 1 (PTPMT1, Q8WUK0); 1-acyl-sn-glycerol-3-phosphate acyltransferase epsilon (AGPAT5, Q9NUQ2)

Metabolites:
(9Z,11Z)-Octadecadienoyl-CoA; CDP-DG(a-25:0/a-15:0); CDP-DG(i-13:0/18:2(9Z,11Z)); CL(i-13:0/18:2(9Z,11Z)/a-25:0/a-15:0); Coenzyme A; Cytidine monophosphate; Cytidine triphosphate; Dihydroxyacetone phosphate; Glycerol 3-phosphate; Hydrogen Ion; Isotridecanoyl-CoA; LPA(i-13:0/0:0); NAD; NADH; PA(i-13:0/18:2(9Z,11Z)); PG(i-13:0/18:2(9Z,11Z)); PGP(i-13:0/18:2(9Z,11Z)); Phosphate; Pyrophosphate; Water

References:
PMID 16678169, PMID 21173190, PMID 22409430, PMID 18238778, PMID 16460752, PMID 24549054, PMID 7772607, PMID 14702039, PMID 17974005